Glycolysis / Gluconeogenesis in an organism or community that the file does not name
Subsystem of Automatically generated model for Zebrafish-Muscle-dko - Zebrafish-Muscle-dko (SimonLammmm/ad-pd-retinoid), a genome-scale metabolic model of an organism or community that the file does not name. It holds 29 reactions.
The model file names no subsystems; reactions are grouped by the subsystem or pathway that their identifiers have in BiGG, VMH, KEGG or MetaCyc, so a group may be only a fragment of its pathway.

1. pyruvate:NAD+ 2-oxidoreductase (CoA-acetylating); [mitochondria] (PDHm), EC 2.3.1.12, 1.8.1.4, 1.2.4.1
   NAD+ + CoA + Pyruvate → NADH + CO2 + Acetyl-CoA + H+  (mitochondrial matrix)

2. ATP:D-glucose 6-phosphotransferase [mitochondrial outer membrane] (HEX1), EC 2.7.1.1, 2.7.1.2
   ATP + D-glucose → ADP + H+ + D-Glucose 6-phosphate  (cytoplasm)

3. alpha-D-Glucose 6-phosphate ketol-isomerase [cytosol] (PGI), EC 5.3.1.9
   D-Glucose 6-phosphate ⇌ D-Fructose 6-phosphate  (cytoplasm)

4. ATP:D-fructose-6-phosphate 1-phosphotransferase [cytosol] (PFK), EC 2.7.1.11
   ATP + D-Fructose 6-phosphate → ADP + D-Fructose 1,6-bisphosphate  (cytoplasm)

5. D-Fructose-1,6-bisphosphate 1-phosphohydrolase [cytosol] (FBP), EC 3.1.3.11
   H2O + D-Fructose 1,6-bisphosphate → Phosphate + D-Fructose 6-phosphate  (cytoplasm)

6. D-fructose-1,6-bisphosphate D-glyceraldehyde-3-phosphate-lyase (glycerone-phosphate-forming) [cytosol] (FBA), EC 4.1.2.13
   Dihydroxyacetone phosphate + Glyceraldehyde 3-phosphate ⇌ D-Fructose 1,6-bisphosphate  (cytoplasm)

7. GTP:oxaloacetate carboxy-lyase (adding GTP;phosphoenolpyruvate-forming); [cytosol] (PEPCK), EC 4.1.1.32
   Oxaloacetate + GTP → CO2 + GDP + Phosphoenolpyruvate  (cytoplasm)

8. ATP:pyruvate 2-O-phosphotransferase [cytosol] (PYK), EC 2.7.1.40
   ADP + Phosphoenolpyruvate + H+ → ATP + Pyruvate  (cytoplasm)

9. (S)-Lactate:NAD+ oxidoreductase [cytosol] (LDH_L), EC 1.1.1.27
   NAD+ + L-Lactate ⇌ NADH + Pyruvate + H+  (cytoplasm)

10. 2-phospho-D-glycerate hydro-lyase (phosphoenolpyruvate-forming) [cytosol] (ENO), EC 4.2.1.11
   D-Glycerate 2-phosphate ⇌ H2O + Phosphoenolpyruvate  (cytoplasm)

11. GTP:oxaloacetate carboxy-lyase (adding GTP;phosphoenolpyruvate-forming); [mitochondria] (PEPCKm), EC 4.1.1.32
   Oxaloacetate + GTP → CO2 + GDP + Phosphoenolpyruvate  (mitochondrial matrix)

12. Acetaldehyde:NAD+ oxidoreductase [mitochondria] (ALDD2xm), EC 1.2.1.3
   H2O + NAD+ + Acetaldehyde → NADH + Acetate + H+  (mitochondrial matrix)

13. ITP:oxaloacetate carboxy-lyase (adding ITP; phosphoenolpyruvate-forming); [mitochondria] (OAACLim), EC 4.1.1.32
   Oxaloacetate + ITP → CO2 + Phosphoenolpyruvate + IDP  (mitochondrial matrix)

14. 2-Phospho-D-glycerate 2,3-phosphomutase [cytosol] (PGM), EC 5.4.2.1
   D-Glycerate 2-phosphate ⇌ 3-Phospho-D-glycerate  (cytoplasm)

15. ATP:3-phospho-D-glycerate 1-phosphotransferase [cytosol] (PGK), EC 2.7.2.3
   ATP + 3-Phospho-D-glycerate ⇌ ADP + 3-Phospho-D-glyceroyl phosphate  (cytoplasm)

16. D-glyceraldehyde-3-phosphate:NAD+ oxidoreductase (phosphorylating) [cytosol] (GAPD), EC 1.2.1.12
   NAD+ + Phosphate + Glyceraldehyde 3-phosphate ⇌ NADH + H+ + 3-Phospho-D-glyceroyl phosphate  (cytoplasm)

17. 3-phospho-D-glycerate 1,2-phosphomutase [cytosol] (DPGM), EC 5.4.2.1
   3-Phospho-D-glyceroyl phosphate ⇌ 2,3-Bisphospho-D-glycerate  (cytoplasm)

18. 2,3-bisphospho-D-glycerate 2-phosphohydrolase [cytosol] (DPGase), EC 3.1.3.13
   H2O + 2,3-Bisphospho-D-glycerate → Phosphate + 3-Phospho-D-glycerate  (cytoplasm)

19. D-Glucose 1-epimerase [cytosol] (GALM1r), EC 5.1.3.3
   D-glucose ⇌ Beta D-glucose  (cytoplasm)

20. ATP:beta-D-glucose 6-phosphotransferase [mitochondrial outer membrane] (HEXb), EC 2.7.1.1, 2.7.1.2
   ATP + Beta D-glucose → ADP + Beta D glucose 6 phosphate C6H11O9P  (cytoplasm)

21. beta-D-Glucose 6-phosphate ketol-isomerase [cytosol] (G6PI3), EC 5.3.1.9
   Beta D glucose 6 phosphate C6H11O9P ⇌ Beta-D-Fructose 6-phosphate  (cytoplasm)

22. alpha-D-Glucose 6-phosphate ketol-isomerase [cytosol] (PGIA), EC 5.3.1.9
   Alpha-D-glucose 6 phosphate ⇌ Beta-D-Fructose 6-phosphate  (cytoplasm)

23. ATP:D-fructose-6-phosphate 1-phosphotransferase [cytosol] (PFKB), EC 2.7.1.11
   ATP + Beta-D-Fructose 6-phosphate → ADP + Beta-D-Fructose 1,6-bisphosphate  (cytoplasm)

24. beta-D-fructose-1,6-bisphosphate D-glyceraldehyde-3-phosphate-lyase (glycerone-phosphate-forming) [cytosol] (FBAB), EC 4.1.2.13
   Beta-D-Fructose 1,6-bisphosphate ⇌ Dihydroxyacetone phosphate + Glyceraldehyde 3-phosphate  (cytoplasm)

25. D-glyceraldehyde-3-phosphate aldose-ketose-isomerase [cytosol] (TPI), EC 5.3.1.1
   Glyceraldehyde 3-phosphate ⇌ Dihydroxyacetone phosphate  (cytoplasm)

26. ATP:D-fructose-6-phosphate 1-phosphotransferase [plasma membrane] (PFKBpm), EC 2.7.1.11
   ATP + Beta-D-Fructose 6-phosphate → ADP + Beta-D-Fructose 1,6-bisphosphate  (cytoplasm)

27. ATP:alpha-D-glucose 6-phosphotransferase [mitochondrial outer membrane] (GLUKA), EC 2.7.1.1, 2.7.1.2
   ATP + D-glucose → ADP + Alpha-D-glucose 6 phosphate  (cytoplasm)

28. pyruvate dehydrogenase E1 component alpha subunit, chloroplast [mitochondria] (R1318_m), EC 1.2.4.1
   2-(alpha-Hydroxyethyl)thiamine diphosphate + Lipoamide-E → Thiamine diphosphate + S-Acetyldihydrolipoamide-E  (mitochondrial matrix)

29. acetyl-CoA:enzyme N6-(dihydrolipoyl)lysine S-acetyltransferase [mitochondria] (R1173_m), EC 2.3.1.12
   CoA + S-Acetyldihydrolipoamide-E → Acetyl-CoA + Dihydrolipoamide-E  (mitochondrial matrix)